One subsystem of pcSecKmarx_NG (edkerk/pcSecYeastSpecies), a genome-scale metabolic model of an organism or community that the file does not name: 21501 reactions and 269 genes (part 72 of 104).
The model file names no subsystems; reactions are grouped by the subsystem or pathway that their identifiers have in BiGG, VMH, KEGG or MetaCyc, so a group may be only a fragment of its pathway.

reaction | equation | compartment | EC | gene rule | PMID
KLMA 80123 M9 ERAD sec Dsk2p Rad23p Png1p Uba1p complex | KLMA 80123 M9 misf G6 [cytoplasm] -> 2 N-acetyl-alpha-D-glucosamine 1-phosphate [cytoplasm] + 7 D-mannose [endoplasmic reticulum] + KLMA 80123 misfolding [cytoplasm] | several | - | - | -
KLMA 80123 M8 GNG M3GNA4G2S2 mature LDSV Arf1p Sec3p Sec5p Sec6p Sec8p Sec10p Sec15p Exo70p Exo84p Sec4p Chc1p Clc1p | H2O [cytoplasm] + GTP [cytoplasm] + KLMA 80123 M8 GNG M3GNA4G2S2 mature[Golgi] [Golgi] -> H+ [cytoplasm] + phosphate [cytoplasm] + GDP [cytoplasm] + KLMA_80123_folding [cell envelope] | several | - | - | -
r_0402_2_complex_formation | KLMA_80123_folding [cell envelope] -> r 0402 2 complex [cytoplasm] | several | - | - | -
Importing KLMA_80130 into m | KLMA 80130 peptide [cytoplasm] -> KLMA 80130 peptide [mitochondrion] | several | - | - | -
export KLMA_80130 subunit from m | KLMA 80130 subunit [mitochondrion] -> KLMA 80130 subunit [cytoplasm] | several | - | - | -
Importing KLMA_80139 into m | KLMA 80139 peptide [cytoplasm] -> KLMA 80139 peptide [mitochondrion] | several | - | - | -
export KLMA_80139 subunit from m | KLMA 80139 subunit [mitochondrion] -> KLMA 80139 subunit [cytoplasm] | several | - | - | -
KLMA_80151 Signal peptidase | H2O [cytoplasm] + KLMA 80151 translocate 3 [cytoplasm] -> KLMA_80151 [endoplasmic reticulum] + KLMA_80151_sp [endoplasmic reticulum] | several | - | - | -
KLMA_80151_ERNG_NG_OSTC_complex ER N-glycosylation | 3 Glucose(3)Mannose(9)GlucoseNAc(2)-PP-dolichol [endoplasmic reticulum] + KLMA_80151 [endoplasmic reticulum] -> 3 dolichyl phosphate[endoplasmic reticulum] + KLMA_80151_G3M9 [endoplasmic reticulum] | several | - | - | -
KLMA_80151_export sp to cytosol | KLMA_80151_sp [endoplasmic reticulum] -> KLMA 80151 sp [cytoplasm] | several | - | - | -
KLMA_80151_M9_Survaliancecplx formation of misfoled protein_Yos9p_Hrd1p_Hrd3p | 8 Ubiquitin for Transfer [cytoplasm] + KLMA_80151_M9_misf_G5 [endoplasmic reticulum] -> 8 Ubiquitin [cytoplasm] + KLMA 80151 M9 misf G6 [cytoplasm] | several | - | - | -
KLMA 80151 M9 ERAD sec Dsk2p Rad23p Png1p Uba1p complex | KLMA 80151 M9 misf G6 [cytoplasm] -> 6 N-acetyl-alpha-D-glucosamine 1-phosphate [cytoplasm] + 21 D-mannose [endoplasmic reticulum] + KLMA 80151 misfolding [cytoplasm] | several | - | - | -
KLMA 80151 M8 GNG M3GNA4G2S2 mature GLER COPI formation Arf1p Gea1p Gea2p Rer1p Erd2p Cop1p Sec26p Sec27p Sec21p Ret2p Sec28p Ret3p | 2 H2O [cytoplasm] + 2 GTP [cytoplasm] + KLMA 80151 M8 GNG M3GNA4G2S2 mature[Golgi] [Golgi] -> 2 H+ [cytoplasm] + 2 phosphate [cytoplasm] + 2 GDP [cytoplasm] + KLMA 80151 M8 GNG M3GNA4G2S2 mature COPI G1 [cytoplasm] | several | - | - | -
KLMA 80151 M8 GNG M3GNA4G2S2 mature GLER COPI uncoating and fission Rer1p Ret2p Cop1p Sec27p Sec21p Bet1p | KLMA 80151 M8 GNG M3GNA4G2S2 mature COPI G1 [cytoplasm] -> KLMA_80151_mature [endoplasmic reticulum] | several | - | - | -
KLMA_80151_M8_GNG_M3GNA4G2S2_mature_GLER3_final demand | KLMA_80151_mature [endoplasmic reticulum] -> KLMA_80151_folding [endoplasmic reticulum membrane] | several | - | - | -
r_0883_fwd_complex_formation | KLMA_80151_folding [endoplasmic reticulum membrane] -> r 0883 fwd complex [cytoplasm] | several | - | - | -
r_0883_rvs_complex_formation | KLMA_80151_folding [endoplasmic reticulum membrane] -> r 0883 rvs complex [cytoplasm] | several | - | - | -
r_0884_fwd_complex_formation | KLMA_80151_folding [endoplasmic reticulum membrane] -> r 0884 fwd complex [cytoplasm] | several | - | - | -
r_0884_rvs_complex_formation | KLMA_80151_folding [endoplasmic reticulum membrane] -> r 0884 rvs complex [cytoplasm] | several | - | - | -
Importing KLMA_80159 into m | KLMA 80159 peptide [cytoplasm] -> KLMA 80159 peptide [mitochondrion] | several | - | - | -
export KLMA_80159 subunit from m | KLMA 80159 subunit [mitochondrion] -> KLMA 80159 subunit [cytoplasm] | several | - | - | -
KLMA_80174_Post_translation_PSTA_sec_BIP_NEFS_complex | 14 ATP [cytoplasm] + 14 H2O [cytoplasm] + KLMA 80174 translocate 3 [cytoplasm] -> 14 H+ [cytoplasm] + 14 ADP [cytoplasm] + 14 phosphate [cytoplasm] + KLMA_80174 [endoplasmic reticulum] | several | - | - | -
KLMA_80174_Survaliancecplx formation of misfoled protein_Yos9p_Hrd1p_Hrd3p | 8 Ubiquitin for Transfer [cytoplasm] + KLMA_80174_misf_G5 [endoplasmic reticulum] -> 8 Ubiquitin [cytoplasm] + KLMA 80174 misf G6 [cytoplasm] | several | - | - | -
KLMA 80174 mature LDSV Arf1p Sec3p Sec5p Sec6p Sec8p Sec10p Sec15p Exo70p Exo84p Sec4p Chc1p Clc1p | H2O [cytoplasm] + GTP [cytoplasm] + KLMA 80174 mature[Golgi] [Golgi] -> H+ [cytoplasm] + phosphate [cytoplasm] + GDP [cytoplasm] + KLMA_80174_folding [cell envelope] | several | - | - | -
r_1415_1_fwd_complex_formation | KLMA_80174_folding [cell envelope] -> r 1415 1 fwd complex [cytoplasm] | several | - | - | -
r_1415_1_rvs_complex_formation | KLMA_80174_folding [cell envelope] -> r 1415 1 rvs complex [cytoplasm] | several | - | - | -
r_1425_2_fwd_complex_formation | KLMA_80174_folding [cell envelope] -> r 1425 2 fwd complex [cytoplasm] | several | - | - | -
r_1425_2_rvs_complex_formation | KLMA_80174_folding [cell envelope] -> r 1425 2 rvs complex [cytoplasm] | several | - | - | -
r_1435_1_fwd_complex_formation | KLMA_80174_folding [cell envelope] -> r 1435 1 fwd complex [cytoplasm] | several | - | - | -
r_1435_1_rvs_complex_formation | KLMA_80174_folding [cell envelope] -> r 1435 1 rvs complex [cytoplasm] | several | - | - | -
r_1436_1_fwd_complex_formation | KLMA_80174_folding [cell envelope] -> r 1436 1 fwd complex [cytoplasm] | several | - | - | -
r_1436_1_rvs_complex_formation | KLMA_80174_folding [cell envelope] -> r 1436 1 rvs complex [cytoplasm] | several | - | - | -
r_1441_1_fwd_complex_formation | KLMA_80174_folding [cell envelope] -> r 1441 1 fwd complex [cytoplasm] | several | - | - | -
r_1441_1_rvs_complex_formation | KLMA_80174_folding [cell envelope] -> r 1441 1 rvs complex [cytoplasm] | several | - | - | -
r_1451_1_fwd_complex_formation | KLMA_80174_folding [cell envelope] -> r 1451 1 fwd complex [cytoplasm] | several | - | - | -
r_1451_1_rvs_complex_formation | KLMA_80174_folding [cell envelope] -> r 1451 1 rvs complex [cytoplasm] | several | - | - | -
r_1452_2_fwd_complex_formation | KLMA_80174_folding [cell envelope] -> r 1452 2 fwd complex [cytoplasm] | several | - | - | -
r_1452_2_rvs_complex_formation | KLMA_80174_folding [cell envelope] -> r 1452 2 rvs complex [cytoplasm] | several | - | - | -
r_1453_1_fwd_complex_formation | KLMA_80174_folding [cell envelope] -> r 1453 1 fwd complex [cytoplasm] | several | - | - | -
r_1453_1_rvs_complex_formation | KLMA_80174_folding [cell envelope] -> r 1453 1 rvs complex [cytoplasm] | several | - | - | -
r_1454_1_fwd_complex_formation | KLMA_80174_folding [cell envelope] -> r 1454 1 fwd complex [cytoplasm] | several | - | - | -
r_1454_1_rvs_complex_formation | KLMA_80174_folding [cell envelope] -> r 1454 1 rvs complex [cytoplasm] | several | - | - | -
r_1455_2_fwd_complex_formation | KLMA_80174_folding [cell envelope] -> r 1455 2 fwd complex [cytoplasm] | several | - | - | -
r_1455_2_rvs_complex_formation | KLMA_80174_folding [cell envelope] -> r 1455 2 rvs complex [cytoplasm] | several | - | - | -
r_1456_1_fwd_complex_formation | KLMA_80174_folding [cell envelope] -> r 1456 1 fwd complex [cytoplasm] | several | - | - | -
r_1456_1_rvs_complex_formation | KLMA_80174_folding [cell envelope] -> r 1456 1 rvs complex [cytoplasm] | several | - | - | -
r_1457_2_fwd_complex_formation | KLMA_80174_folding [cell envelope] -> r 1457 2 fwd complex [cytoplasm] | several | - | - | -
r_1457_2_rvs_complex_formation | KLMA_80174_folding [cell envelope] -> r 1457 2 rvs complex [cytoplasm] | several | - | - | -
r_1458_1_fwd_complex_formation | KLMA_80174_folding [cell envelope] -> r 1458 1 fwd complex [cytoplasm] | several | - | - | -
r_1458_1_rvs_complex_formation | KLMA_80174_folding [cell envelope] -> r 1458 1 rvs complex [cytoplasm] | several | - | - | -
r_1459_1_fwd_complex_formation | KLMA_80174_folding [cell envelope] -> r 1459 1 fwd complex [cytoplasm] | several | - | - | -
r_1459_1_rvs_complex_formation | KLMA_80174_folding [cell envelope] -> r 1459 1 rvs complex [cytoplasm] | several | - | - | -
r_1460_2_fwd_complex_formation | KLMA_80174_folding [cell envelope] -> r 1460 2 fwd complex [cytoplasm] | several | - | - | -
r_1460_2_rvs_complex_formation | KLMA_80174_folding [cell envelope] -> r 1460 2 rvs complex [cytoplasm] | several | - | - | -
r_1461_1_fwd_complex_formation | KLMA_80174_folding [cell envelope] -> r 1461 1 fwd complex [cytoplasm] | several | - | - | -
r_1461_1_rvs_complex_formation | KLMA_80174_folding [cell envelope] -> r 1461 1 rvs complex [cytoplasm] | several | - | - | -
r_1464_2_fwd_complex_formation | KLMA_80174_folding [cell envelope] -> r 1464 2 fwd complex [cytoplasm] | several | - | - | -
r_1464_2_rvs_complex_formation | KLMA_80174_folding [cell envelope] -> r 1464 2 rvs complex [cytoplasm] | several | - | - | -
r_1465_1_fwd_complex_formation | KLMA_80174_folding [cell envelope] -> r 1465 1 fwd complex [cytoplasm] | several | - | - | -
r_1465_1_rvs_complex_formation | KLMA_80174_folding [cell envelope] -> r 1465 1 rvs complex [cytoplasm] | several | - | - | -
r_1467_2_fwd_complex_formation | KLMA_80174_folding [cell envelope] -> r 1467 2 fwd complex [cytoplasm] | several | - | - | -
r_1467_2_rvs_complex_formation | KLMA_80174_folding [cell envelope] -> r 1467 2 rvs complex [cytoplasm] | several | - | - | -
r_1468_1_fwd_complex_formation | KLMA_80174_folding [cell envelope] -> r 1468 1 fwd complex [cytoplasm] | several | - | - | -
r_1468_1_rvs_complex_formation | KLMA_80174_folding [cell envelope] -> r 1468 1 rvs complex [cytoplasm] | several | - | - | -
r_1469_1_fwd_complex_formation | KLMA_80174_folding [cell envelope] -> r 1469 1 fwd complex [cytoplasm] | several | - | - | -
r_1469_1_rvs_complex_formation | KLMA_80174_folding [cell envelope] -> r 1469 1 rvs complex [cytoplasm] | several | - | - | -
r_1471_1_fwd_complex_formation | KLMA_80174_folding [cell envelope] -> r 1471 1 fwd complex [cytoplasm] | several | - | - | -
r_1471_1_rvs_complex_formation | KLMA_80174_folding [cell envelope] -> r 1471 1 rvs complex [cytoplasm] | several | - | - | -
r_1472_1_fwd_complex_formation | KLMA_80174_folding [cell envelope] -> r 1472 1 fwd complex [cytoplasm] | several | - | - | -
r_1472_1_rvs_complex_formation | KLMA_80174_folding [cell envelope] -> r 1472 1 rvs complex [cytoplasm] | several | - | - | -
r_1473_1_fwd_complex_formation | KLMA_80174_folding [cell envelope] -> r 1473 1 fwd complex [cytoplasm] | several | - | - | -
r_1473_1_rvs_complex_formation | KLMA_80174_folding [cell envelope] -> r 1473 1 rvs complex [cytoplasm] | several | - | - | -
r_1474_1_fwd_complex_formation | KLMA_80174_folding [cell envelope] -> r 1474 1 fwd complex [cytoplasm] | several | - | - | -
r_1474_1_rvs_complex_formation | KLMA_80174_folding [cell envelope] -> r 1474 1 rvs complex [cytoplasm] | several | - | - | -
KLMA_80179_Post_translation_PSTA_sec_BIP_NEFS_complex | 13 ATP [cytoplasm] + 13 H2O [cytoplasm] + KLMA 80179 translocate 3 [cytoplasm] -> 13 H+ [cytoplasm] + 13 ADP [cytoplasm] + 13 phosphate [cytoplasm] + KLMA_80179 [endoplasmic reticulum] | several | - | - | -
KLMA_80179_Survaliancecplx formation of misfoled protein_Yos9p_Hrd1p_Hrd3p | 8 Ubiquitin for Transfer [cytoplasm] + KLMA_80179_misf_G5 [endoplasmic reticulum] -> 8 Ubiquitin [cytoplasm] + KLMA 80179 misf G6 [cytoplasm] | several | - | - | -
KLMA 80179 mature LDSV Arf1p Sec3p Sec5p Sec6p Sec8p Sec10p Sec15p Exo70p Exo84p Sec4p Chc1p Clc1p | H2O [cytoplasm] + GTP [cytoplasm] + KLMA 80179 mature[Golgi] [Golgi] -> H+ [cytoplasm] + phosphate [cytoplasm] + GDP [cytoplasm] + KLMA_80179_folding [cell envelope] | several | - | - | -
r_1703_5_complex_formation | KLMA_80179_folding [cell envelope] -> r 1703 5 complex [cytoplasm] | several | - | - | -
KLMA_80185 Signal peptidase | H2O [cytoplasm] + KLMA 80185 translocate 3 [cytoplasm] -> KLMA_80185 [endoplasmic reticulum] + KLMA_80185_sp [endoplasmic reticulum] | several | - | - | -
KLMA_80185_export sp to cytosol | KLMA_80185_sp [endoplasmic reticulum] -> KLMA 80185 sp [cytoplasm] | several | - | - | -
KLMA_80185_Survaliancecplx formation of misfoled protein_Yos9p_Hrd1p_Hrd3p | 8 Ubiquitin for Transfer [cytoplasm] + KLMA_80185_misf_G5 [endoplasmic reticulum] -> 8 Ubiquitin [cytoplasm] + KLMA 80185 misf G6 [cytoplasm] | several | - | - | -
KLMA 80185 mature HDSVI Arf1p Pep12p Swa2p Chc1p Clc1p Apl4p Apl2p Apm1p Aps1p | H2O [cytoplasm] + GTP [cytoplasm] + KLMA 80185 mature[Golgi] [Golgi] -> H+ [cytoplasm] + phosphate [cytoplasm] + GDP [cytoplasm] + KLMA_80185_mature [cell envelope] | several | - | - | -
KLMA 80185 mature HDSVII Vps1p Chc1p Clc1p | H2O [cytoplasm] + GTP [cytoplasm] + KLMA_80185_mature [cell envelope] -> H+ [cytoplasm] + phosphate [cytoplasm] + GDP [cytoplasm] + KLMA 80185 folding [extracellular] | several | - | - | -
r_0111_1_complex_formation | KLMA 80185 folding [extracellular] -> r 0111 1 complex [cytoplasm] | several | - | - | -
KLMA_80197 Signal peptidase | H2O [cytoplasm] + KLMA 80197 translocate 3 [cytoplasm] -> KLMA_80197 [endoplasmic reticulum] + KLMA_80197_sp [endoplasmic reticulum] | several | - | - | -
KLMA_80197_ERNG_NG_OSTC_complex ER N-glycosylation | 9 Glucose(3)Mannose(9)GlucoseNAc(2)-PP-dolichol [endoplasmic reticulum] + KLMA_80197 [endoplasmic reticulum] -> 9 dolichyl phosphate[endoplasmic reticulum] + KLMA_80197_G3M9 [endoplasmic reticulum] | several | - | - | -
KLMA_80197_export sp to cytosol | KLMA_80197_sp [endoplasmic reticulum] -> KLMA 80197 sp [cytoplasm] | several | - | - | -
KLMA_80197_M9_Survaliancecplx formation of misfoled protein_Yos9p_Hrd1p_Hrd3p | 8 Ubiquitin for Transfer [cytoplasm] + KLMA_80197_M9_misf_G5 [endoplasmic reticulum] -> 8 Ubiquitin [cytoplasm] + KLMA 80197 M9 misf G6 [cytoplasm] | several | - | - | -
KLMA 80197 M9 ERAD sec Dsk2p Rad23p Png1p Uba1p complex | KLMA 80197 M9 misf G6 [cytoplasm] -> 18 N-acetyl-alpha-D-glucosamine 1-phosphate [cytoplasm] + 63 D-mannose [endoplasmic reticulum] + KLMA 80197 misfolding [cytoplasm] | several | - | - | -
KLMA 80197 M8 GNG M3GNA4G2S2 mature LDSV Arf1p Sec3p Sec5p Sec6p Sec8p Sec10p Sec15p Exo70p Exo84p Sec4p Chc1p Clc1p | H2O [cytoplasm] + GTP [cytoplasm] + KLMA 80197 M8 GNG M3GNA4G2S2 mature[Golgi] [Golgi] -> H+ [cytoplasm] + phosphate [cytoplasm] + GDP [cytoplasm] + KLMA_80197_folding [cell envelope] | several | - | - | -
r_0112_3_fwd_complex_formation | KLMA_80197_folding [cell envelope] -> r 0112 3 fwd complex [cytoplasm] | several | - | - | -
r_0112_3_rvs_complex_formation | KLMA_80197_folding [cell envelope] -> r 0112 3 rvs complex [cytoplasm] | several | - | - | -
KLMA_80204 Signal peptidase | H2O [cytoplasm] + KLMA 80204 translocate 3 [cytoplasm] -> KLMA_80204 [endoplasmic reticulum] + KLMA_80204_sp [endoplasmic reticulum] | several | - | - | -
KLMA_80204_export sp to cytosol | KLMA_80204_sp [endoplasmic reticulum] -> KLMA 80204 sp [cytoplasm] | several | - | - | -
KLMA_80204_ERADM_sec_Sbh1p_Sss1p_Ssh1p_Cdc48p_Ubx2p_Ufd1p_Npl4p_complex | 8 Ubiquitin for Transfer [cytoplasm] + KLMA_80204_misf_G5 [endoplasmic reticulum] -> 8 Ubiquitin [cytoplasm] + KLMA 80204 misf G6 [cytoplasm] | several | - | - | -
KLMA 80204 mature GLER COPI formation Arf1p Gea1p Gea2p Rer1p Erd2p Cop1p Sec26p Sec27p Sec21p Ret2p Sec28p Ret3p | 2 H2O [cytoplasm] + 2 GTP [cytoplasm] + KLMA 80204 mature[Golgi] [Golgi] -> 2 H+ [cytoplasm] + 2 phosphate [cytoplasm] + 2 GDP [cytoplasm] + KLMA 80204 mature COPI G1 [cytoplasm] | several | - | - | -
KLMA 80204 mature GLER COPI uncoating and fission Rer1p Ret2p Cop1p Sec27p Sec21p Bet1p | KLMA 80204 mature COPI G1 [cytoplasm] -> KLMA_80204_mature [endoplasmic reticulum] | several | - | - | -
KLMA_80204_mature_GLER3_final demand | KLMA_80204_mature [endoplasmic reticulum] -> KLMA_80204_folding [endoplasmic reticulum membrane] | several | - | - | -
r_1173_4_fwd_complex_formation | KLMA_80204_folding [endoplasmic reticulum membrane] -> r 1173 4 fwd complex [cytoplasm] | several | - | - | -
r_1173_4_rvs_complex_formation | KLMA_80204_folding [endoplasmic reticulum membrane] -> r 1173 4 rvs complex [cytoplasm] | several | - | - | -
KLMA_80208_Post_translation_PSTA_sec_BIP_NEFS_complex | 14 ATP [cytoplasm] + 14 H2O [cytoplasm] + KLMA 80208 translocate 3 [cytoplasm] -> 14 H+ [cytoplasm] + 14 ADP [cytoplasm] + 14 phosphate [cytoplasm] + KLMA_80208 [endoplasmic reticulum] | several | - | - | -
KLMA_80208_Survaliancecplx formation of misfoled protein_Yos9p_Hrd1p_Hrd3p | 8 Ubiquitin for Transfer [cytoplasm] + KLMA_80208_misf_G5 [endoplasmic reticulum] -> 8 Ubiquitin [cytoplasm] + KLMA 80208 misf G6 [cytoplasm] | several | - | - | -
KLMA 80208 mature LDSV Arf1p Sec3p Sec5p Sec6p Sec8p Sec10p Sec15p Exo70p Exo84p Sec4p Chc1p Clc1p | H2O [cytoplasm] + GTP [cytoplasm] + KLMA 80208 mature[Golgi] [Golgi] -> H+ [cytoplasm] + phosphate [cytoplasm] + GDP [cytoplasm] + KLMA_80208_folding [cell envelope] | several | - | - | -
r_0455_6_complex_formation | KLMA_80208_folding [cell envelope] -> r 0455 6 complex [cytoplasm] | several | - | - | -
Importing KLMA_80221 into m | KLMA 80221 peptide [cytoplasm] -> KLMA 80221 peptide [mitochondrion] | several | - | - | -
export KLMA_80221 subunit from m | KLMA 80221 subunit [mitochondrion] -> KLMA 80221 subunit [cytoplasm] | several | - | - | -
KLMA_80225 Signal peptidase | H2O [cytoplasm] + KLMA 80225 translocate 3 [cytoplasm] -> KLMA_80225 [endoplasmic reticulum] + KLMA_80225_sp [endoplasmic reticulum] | several | - | - | -
KLMA_80225_OG_EROG_Pmt2p_Pmt5p_Pmt1p_Pmt6p_Pmt4p_Pmt3p_complex ER O-glycosylation | dolichyl D-mannosyl phosphate [endoplasmic reticulum] + KLMA_80225 [endoplasmic reticulum] -> dolichyl phosphate[endoplasmic reticulum] + KLMA_80225_OG_M1 [endoplasmic reticulum] | several | - | - | -
KLMA_80225_export sp to cytosol | KLMA_80225_sp [endoplasmic reticulum] -> KLMA 80225 sp [cytoplasm] | several | - | - | -
KLMA_80225_OG_M1_Survaliancecplx formation of misfoled protein_Yos9p_Hrd1p_Hrd3p | 8 Ubiquitin for Transfer [cytoplasm] + KLMA_80225_OG_M1_misf_G5 [endoplasmic reticulum] -> 8 Ubiquitin [cytoplasm] + KLMA 80225 OG M1 misf G6 [cytoplasm] | several | - | - | -
KLMA 80225 OG M1 ERAD sec Dsk2p Rad23p Png1p Uba1p complex | KLMA 80225 OG M1 misf G6 [cytoplasm] -> D-mannose [endoplasmic reticulum] + KLMA 80225 misfolding [cytoplasm] | several | - | - | -
KLMA_80229 Signal peptidase | H2O [cytoplasm] + KLMA 80229 translocate 3 [cytoplasm] -> KLMA_80229 [endoplasmic reticulum] + KLMA_80229_sp [endoplasmic reticulum] | several | - | - | -
KLMA_80229_ERNG_NG_OSTC_complex ER N-glycosylation | Glucose(3)Mannose(9)GlucoseNAc(2)-PP-dolichol [endoplasmic reticulum] + KLMA_80229 [endoplasmic reticulum] -> dolichyl phosphate[endoplasmic reticulum] + KLMA_80229_G3M9 [endoplasmic reticulum] | several | - | - | -
KLMA_80229_export sp to cytosol | KLMA_80229_sp [endoplasmic reticulum] -> KLMA 80229 sp [cytoplasm] | several | - | - | -
KLMA 80229 M9 ERADM sec Sbh1p Sss1p Ssh1p Cdc48p Ubx2p Ufd1p Npl4p complex | 8 Ubiquitin for Transfer [cytoplasm] + KLMA_80229_M9_misf_G5 [endoplasmic reticulum] -> 8 Ubiquitin [cytoplasm] + KLMA 80229 M9 misf G6 [cytoplasm] | several | - | - | -
KLMA 80229 M9 ERAD sec Dsk2p Rad23p Png1p Uba1p complex | KLMA 80229 M9 misf G6 [cytoplasm] -> 2 N-acetyl-alpha-D-glucosamine 1-phosphate [cytoplasm] + 7 D-mannose [endoplasmic reticulum] + KLMA 80229 misfolding [cytoplasm] | several | - | - | -
KLMA 80229 M8 GNG M3GNA4G2S2 mature GLER COPI formation Arf1p Gea1p Gea2p Rer1p Erd2p Cop1p Sec26p Sec27p Sec21p Ret2p Sec28p Ret3p | 2 H2O [cytoplasm] + 2 GTP [cytoplasm] + KLMA 80229 M8 GNG M3GNA4G2S2 mature[Golgi] [Golgi] -> 2 H+ [cytoplasm] + 2 phosphate [cytoplasm] + 2 GDP [cytoplasm] + KLMA 80229 M8 GNG M3GNA4G2S2 mature COPI G1 [cytoplasm] | several | - | - | -
KLMA 80229 M8 GNG M3GNA4G2S2 mature GLER COPI uncoating and fission Rer1p Ret2p Cop1p Sec27p Sec21p Bet1p | KLMA 80229 M8 GNG M3GNA4G2S2 mature COPI G1 [cytoplasm] -> KLMA_80229_mature [endoplasmic reticulum] | several | - | - | -
KLMA_80229_M8_GNG_M3GNA4G2S2_mature_GLER3_final demand | KLMA_80229_mature [endoplasmic reticulum] -> KLMA_80229_folding [endoplasmic reticulum membrane] | several | - | - | -
r_1173_3_fwd_complex_formation | KLMA_80229_folding [endoplasmic reticulum membrane] -> r 1173 3 fwd complex [cytoplasm] | several | - | - | -
r_1173_3_rvs_complex_formation | KLMA_80229_folding [endoplasmic reticulum membrane] -> r 1173 3 rvs complex [cytoplasm] | several | - | - | -
Importing KLMA_80233 into vm | KLMA 80233 peptide [cytoplasm] -> KLMA_80233_peptide [vacuolar membrane] | several | - | - | -
export KLMA_80233 subunit from vm | KLMA_80233_subunit [vacuolar membrane] -> KLMA 80233 subunit [cytoplasm] | several | - | - | -
KLMA_80235_Post_translation_PSTB_sec_Get1_Get2_complex | KLMA 80235 translocate 2 [cytoplasm] -> KLMA_80235 [endoplasmic reticulum] | several | - | - | -
KLMA_80235_GPI_G6_Survaliancecplx formation of misfoled protein_Yos9p_Hrd1p_Hrd3p | 8 Ubiquitin for Transfer [cytoplasm] + KLMA_80235_GPI_G6_misf_G5 [endoplasmic reticulum] -> 8 Ubiquitin [cytoplasm] + KLMA 80235 GPI G6 misf G6 [cytoplasm] | several | - | - | -
KLMA 80235 GPI G6 mature LDSV Arf1p Sec3p Sec5p Sec6p Sec8p Sec10p Sec15p Exo70p Exo84p Sec4p Chc1p Clc1p | H2O [cytoplasm] + GTP [cytoplasm] + KLMA 80235 GPI G6 mature[Golgi] [Golgi] -> H+ [cytoplasm] + phosphate [cytoplasm] + GDP [cytoplasm] + KLMA_80235_folding [cell envelope] | several | - | - | -
r_1567_6_complex_formation | KLMA_80235_folding [cell envelope] -> r 1567 6 complex [cytoplasm] | several | - | - | -
r_1627_6_complex_formation | KLMA_80235_folding [cell envelope] -> r 1627 6 complex [cytoplasm] | several | - | - | -
r_1645_6_complex_formation | KLMA_80235_folding [cell envelope] -> r 1645 6 complex [cytoplasm] | several | - | - | -
r_1652_6_complex_formation | KLMA_80235_folding [cell envelope] -> r 1652 6 complex [cytoplasm] | several | - | - | -
r_1656_6_complex_formation | KLMA_80235_folding [cell envelope] -> r 1656 6 complex [cytoplasm] | several | - | - | -
r_1680_6_complex_formation | KLMA_80235_folding [cell envelope] -> r 1680 6 complex [cytoplasm] | several | - | - | -
sec_Vps4p_Vps27p_Apl6p_Aps3p_Apm3p_Apl5p_Vam3p_complex_formation | KLMA_80235_folding [cell envelope] + KLMA 10480 folding [cytoplasm] + KLMA 30206 folding [cytoplasm] + KLMA 60342 folding [cytoplasm] + KLMA 60372 folding[Golgi] [Golgi] + KLMA 60344 folding [cytoplasm] + KLMA_20419_folding [lipid particle] -> sec Vps4p Vps27p Apl6p Aps3p Apm3p Apl5p Vam3p complex [cytoplasm] | several | - | - | -
KLMA_80238_Post_translation_PSTA_sec_BIP_NEFS_complex | 7 ATP [cytoplasm] + 7 H2O [cytoplasm] + KLMA 80238 translocate 3 [cytoplasm] -> 7 H+ [cytoplasm] + 7 ADP [cytoplasm] + 7 phosphate [cytoplasm] + KLMA_80238 [endoplasmic reticulum] | several | - | - | -
KLMA_80238_Survaliancecplx formation of misfoled protein_Yos9p_Hrd1p_Hrd3p | 8 Ubiquitin for Transfer [cytoplasm] + KLMA_80238_misf_G5 [endoplasmic reticulum] -> 8 Ubiquitin [cytoplasm] + KLMA 80238 misf G6 [cytoplasm] | several | - | - | -
KLMA 80238 mature LDSV Arf1p Sec3p Sec5p Sec6p Sec8p Sec10p Sec15p Exo70p Exo84p Sec4p Chc1p Clc1p | H2O [cytoplasm] + GTP [cytoplasm] + KLMA 80238 mature[Golgi] [Golgi] -> H+ [cytoplasm] + phosphate [cytoplasm] + GDP [cytoplasm] + KLMA_80238_folding [cell envelope] | several | - | - | -
r_1023_complex_formation | KLMA_80238_folding [cell envelope] -> r 1023 complex [cytoplasm] | several | - | - | -
r_1024_1_complex_formation | KLMA_80238_folding [cell envelope] -> r 1024 1 complex [cytoplasm] | several | - | - | -
KLMA_80273_Post_translation_PSTA_sec_BIP_NEFS_complex | 14 ATP [cytoplasm] + 14 H2O [cytoplasm] + KLMA 80273 translocate 3 [cytoplasm] -> 14 H+ [cytoplasm] + 14 ADP [cytoplasm] + 14 phosphate [cytoplasm] + KLMA_80273 [endoplasmic reticulum] | several | - | - | -
KLMA_80273_Survaliancecplx formation of misfoled protein_Yos9p_Hrd1p_Hrd3p | 8 Ubiquitin for Transfer [cytoplasm] + KLMA_80273_misf_G5 [endoplasmic reticulum] -> 8 Ubiquitin [cytoplasm] + KLMA 80273 misf G6 [cytoplasm] | several | - | - | -
KLMA 80273 mature LDSV Arf1p Sec3p Sec5p Sec6p Sec8p Sec10p Sec15p Exo70p Exo84p Sec4p Chc1p Clc1p | H2O [cytoplasm] + GTP [cytoplasm] + KLMA 80273 mature[Golgi] [Golgi] -> H+ [cytoplasm] + phosphate [cytoplasm] + GDP [cytoplasm] + KLMA_80273_folding [cell envelope] | several | - | - | -
r_1321_7_fwd_complex_formation | KLMA_80273_folding [cell envelope] -> r 1321 7 fwd complex [cytoplasm] | several | - | - | -
r_1321_7_rvs_complex_formation | KLMA_80273_folding [cell envelope] -> r 1321 7 rvs complex [cytoplasm] | several | - | - | -
r_1323_7_fwd_complex_formation | KLMA_80273_folding [cell envelope] -> r 1323 7 fwd complex [cytoplasm] | several | - | - | -
r_1323_7_rvs_complex_formation | KLMA_80273_folding [cell envelope] -> r 1323 7 rvs complex [cytoplasm] | several | - | - | -
r_1324_7_fwd_complex_formation | KLMA_80273_folding [cell envelope] -> r 1324 7 fwd complex [cytoplasm] | several | - | - | -
r_1324_7_rvs_complex_formation | KLMA_80273_folding [cell envelope] -> r 1324 7 rvs complex [cytoplasm] | several | - | - | -
r_1331_7_fwd_complex_formation | KLMA_80273_folding [cell envelope] -> r 1331 7 fwd complex [cytoplasm] | several | - | - | -
r_1331_7_rvs_complex_formation | KLMA_80273_folding [cell envelope] -> r 1331 7 rvs complex [cytoplasm] | several | - | - | -
r_1334_7_fwd_complex_formation | KLMA_80273_folding [cell envelope] -> r 1334 7 fwd complex [cytoplasm] | several | - | - | -
r_1334_7_rvs_complex_formation | KLMA_80273_folding [cell envelope] -> r 1334 7 rvs complex [cytoplasm] | several | - | - | -
r_1335_7_fwd_complex_formation | KLMA_80273_folding [cell envelope] -> r 1335 7 fwd complex [cytoplasm] | several | - | - | -
r_1335_7_rvs_complex_formation | KLMA_80273_folding [cell envelope] -> r 1335 7 rvs complex [cytoplasm] | several | - | - | -
r_1336_7_fwd_complex_formation | KLMA_80273_folding [cell envelope] -> r 1336 7 fwd complex [cytoplasm] | several | - | - | -
r_1336_7_rvs_complex_formation | KLMA_80273_folding [cell envelope] -> r 1336 7 rvs complex [cytoplasm] | several | - | - | -
r_1337_7_fwd_complex_formation | KLMA_80273_folding [cell envelope] -> r 1337 7 fwd complex [cytoplasm] | several | - | - | -
r_1337_7_rvs_complex_formation | KLMA_80273_folding [cell envelope] -> r 1337 7 rvs complex [cytoplasm] | several | - | - | -
r_1338_7_fwd_complex_formation | KLMA_80273_folding [cell envelope] -> r 1338 7 fwd complex [cytoplasm] | several | - | - | -
r_1338_7_rvs_complex_formation | KLMA_80273_folding [cell envelope] -> r 1338 7 rvs complex [cytoplasm] | several | - | - | -
r_1339_7_fwd_complex_formation | KLMA_80273_folding [cell envelope] -> r 1339 7 fwd complex [cytoplasm] | several | - | - | -
r_1339_7_rvs_complex_formation | KLMA_80273_folding [cell envelope] -> r 1339 7 rvs complex [cytoplasm] | several | - | - | -
r_1343_7_fwd_complex_formation | KLMA_80273_folding [cell envelope] -> r 1343 7 fwd complex [cytoplasm] | several | - | - | -
r_1343_7_rvs_complex_formation | KLMA_80273_folding [cell envelope] -> r 1343 7 rvs complex [cytoplasm] | several | - | - | -
r_1344_7_fwd_complex_formation | KLMA_80273_folding [cell envelope] -> r 1344 7 fwd complex [cytoplasm] | several | - | - | -
r_1344_7_rvs_complex_formation | KLMA_80273_folding [cell envelope] -> r 1344 7 rvs complex [cytoplasm] | several | - | - | -
r_1350_7_fwd_complex_formation | KLMA_80273_folding [cell envelope] -> r 1350 7 fwd complex [cytoplasm] | several | - | - | -
r_1350_7_rvs_complex_formation | KLMA_80273_folding [cell envelope] -> r 1350 7 rvs complex [cytoplasm] | several | - | - | -
r_1355_7_fwd_complex_formation | KLMA_80273_folding [cell envelope] -> r 1355 7 fwd complex [cytoplasm] | several | - | - | -
r_1355_7_rvs_complex_formation | KLMA_80273_folding [cell envelope] -> r 1355 7 rvs complex [cytoplasm] | several | - | - | -
r_1380_7_fwd_complex_formation | KLMA_80273_folding [cell envelope] -> r 1380 7 fwd complex [cytoplasm] | several | - | - | -
r_1380_7_rvs_complex_formation | KLMA_80273_folding [cell envelope] -> r 1380 7 rvs complex [cytoplasm] | several | - | - | -
r_1381_7_fwd_complex_formation | KLMA_80273_folding [cell envelope] -> r 1381 7 fwd complex [cytoplasm] | several | - | - | -
r_1381_7_rvs_complex_formation | KLMA_80273_folding [cell envelope] -> r 1381 7 rvs complex [cytoplasm] | several | - | - | -
r_1382_8_fwd_complex_formation | KLMA_80273_folding [cell envelope] -> r 1382 8 fwd complex [cytoplasm] | several | - | - | -
r_1382_8_rvs_complex_formation | KLMA_80273_folding [cell envelope] -> r 1382 8 rvs complex [cytoplasm] | several | - | - | -
r_1383_2_fwd_complex_formation | KLMA_80273_folding [cell envelope] -> r 1383 2 fwd complex [cytoplasm] | several | - | - | -
r_1383_2_rvs_complex_formation | KLMA_80273_folding [cell envelope] -> r 1383 2 rvs complex [cytoplasm] | several | - | - | -
r_1390_7_fwd_complex_formation | KLMA_80273_folding [cell envelope] -> r 1390 7 fwd complex [cytoplasm] | several | - | - | -
r_1390_7_rvs_complex_formation | KLMA_80273_folding [cell envelope] -> r 1390 7 rvs complex [cytoplasm] | several | - | - | -
r_1392_7_fwd_complex_formation | KLMA_80273_folding [cell envelope] -> r 1392 7 fwd complex [cytoplasm] | several | - | - | -
r_1392_7_rvs_complex_formation | KLMA_80273_folding [cell envelope] -> r 1392 7 rvs complex [cytoplasm] | several | - | - | -
r_1398_7_fwd_complex_formation | KLMA_80273_folding [cell envelope] -> r 1398 7 fwd complex [cytoplasm] | several | - | - | -
r_1398_7_rvs_complex_formation | KLMA_80273_folding [cell envelope] -> r 1398 7 rvs complex [cytoplasm] | several | - | - | -
r_1426_6_fwd_complex_formation | KLMA_80273_folding [cell envelope] -> r 1426 6 fwd complex [cytoplasm] | several | - | - | -
r_1426_6_rvs_complex_formation | KLMA_80273_folding [cell envelope] -> r 1426 6 rvs complex [cytoplasm] | several | - | - | -
r_1434_6_fwd_complex_formation | KLMA_80273_folding [cell envelope] -> r 1434 6 fwd complex [cytoplasm] | several | - | - | -
r_1434_6_rvs_complex_formation | KLMA_80273_folding [cell envelope] -> r 1434 6 rvs complex [cytoplasm] | several | - | - | -
r_1562_7_fwd_complex_formation | KLMA_80273_folding [cell envelope] -> r 1562 7 fwd complex [cytoplasm] | several | - | - | -
r_1562_7_rvs_complex_formation | KLMA_80273_folding [cell envelope] -> r 1562 7 rvs complex [cytoplasm] | several | - | - | -
r_1568_7_fwd_complex_formation | KLMA_80273_folding [cell envelope] -> r 1568 7 fwd complex [cytoplasm] | several | - | - | -
r_1568_7_rvs_complex_formation | KLMA_80273_folding [cell envelope] -> r 1568 7 rvs complex [cytoplasm] | several | - | - | -
KLMA_80276 Signal peptidase | H2O [cytoplasm] + KLMA 80276 translocate 3 [cytoplasm] -> KLMA_80276 [endoplasmic reticulum] + KLMA_80276_sp [endoplasmic reticulum] | several | - | - | -
KLMA_80276_ERNG_NG_OSTC_complex ER N-glycosylation | 3 Glucose(3)Mannose(9)GlucoseNAc(2)-PP-dolichol [endoplasmic reticulum] + KLMA_80276 [endoplasmic reticulum] -> 3 dolichyl phosphate[endoplasmic reticulum] + KLMA_80276_G3M9 [endoplasmic reticulum] | several | - | - | -
KLMA_80276_export sp to cytosol | KLMA_80276_sp [endoplasmic reticulum] -> KLMA 80276 sp [cytoplasm] | several | - | - | -
KLMA_80276_M9_Survaliancecplx formation of misfoled protein_Yos9p_Hrd1p_Hrd3p | 8 Ubiquitin for Transfer [cytoplasm] + KLMA_80276_M9_misf_G5 [endoplasmic reticulum] -> 8 Ubiquitin [cytoplasm] + KLMA 80276 M9 misf G6 [cytoplasm] | several | - | - | -
KLMA 80276 M9 ERAD sec Dsk2p Rad23p Png1p Uba1p complex | KLMA 80276 M9 misf G6 [cytoplasm] -> 6 N-acetyl-alpha-D-glucosamine 1-phosphate [cytoplasm] + 21 D-mannose [endoplasmic reticulum] + KLMA 80276 misfolding [cytoplasm] | several | - | - | -
KLMA 80276 M8 GNG M3GNA4G2S2 mature LDSV Arf1p Sec3p Sec5p Sec6p Sec8p Sec10p Sec15p Exo70p Exo84p Sec4p Chc1p Clc1p | H2O [cytoplasm] + GTP [cytoplasm] + KLMA 80276 M8 GNG M3GNA4G2S2 mature[Golgi] [Golgi] -> H+ [cytoplasm] + phosphate [cytoplasm] + GDP [cytoplasm] + KLMA_80276_folding [cell envelope] | several | - | - | -
r_0319_complex_formation | KLMA_80276_folding [cell envelope] -> r 0319 complex [cytoplasm] | several | - | - | -
KLMA_80292 Signal peptidase | H2O [cytoplasm] + KLMA 80292 translocate 3 [cytoplasm] -> KLMA_80292 [endoplasmic reticulum] + KLMA_80292_sp [endoplasmic reticulum] | several | - | - | -
KLMA_80292_ERNG_NG_OSTC_complex ER N-glycosylation | Glucose(3)Mannose(9)GlucoseNAc(2)-PP-dolichol [endoplasmic reticulum] + KLMA_80292 [endoplasmic reticulum] -> dolichyl phosphate[endoplasmic reticulum] + KLMA_80292_G3M9 [endoplasmic reticulum] | several | - | - | -
KLMA_80292_export sp to cytosol | KLMA_80292_sp [endoplasmic reticulum] -> KLMA 80292 sp [cytoplasm] | several | - | - | -
KLMA 80292 M9 ERADM sec Sbh1p Sss1p Ssh1p Cdc48p Ubx2p Ufd1p Npl4p complex | 8 Ubiquitin for Transfer [cytoplasm] + KLMA_80292_M9_misf_G5 [endoplasmic reticulum] -> 8 Ubiquitin [cytoplasm] + KLMA 80292 M9 misf G6 [cytoplasm] | several | - | - | -
KLMA 80292 M9 ERAD sec Dsk2p Rad23p Png1p Uba1p complex | KLMA 80292 M9 misf G6 [cytoplasm] -> 2 N-acetyl-alpha-D-glucosamine 1-phosphate [cytoplasm] + 7 D-mannose [endoplasmic reticulum] + KLMA 80292 misfolding [cytoplasm] | several | - | - | -
KLMA 80292 M8 GNG M3GNA4G2S2 mature GLER COPI formation Arf1p Gea1p Gea2p Rer1p Erd2p Cop1p Sec26p Sec27p Sec21p Ret2p Sec28p Ret3p | 2 H2O [cytoplasm] + 2 GTP [cytoplasm] + KLMA 80292 M8 GNG M3GNA4G2S2 mature[Golgi] [Golgi] -> 2 H+ [cytoplasm] + 2 phosphate [cytoplasm] + 2 GDP [cytoplasm] + KLMA 80292 M8 GNG M3GNA4G2S2 mature COPI G1 [cytoplasm] | several | - | - | -
KLMA 80292 M8 GNG M3GNA4G2S2 mature GLER COPI uncoating and fission Rer1p Ret2p Cop1p Sec27p Sec21p Bet1p | KLMA 80292 M8 GNG M3GNA4G2S2 mature COPI G1 [cytoplasm] -> KLMA_80292_mature [endoplasmic reticulum] | several | - | - | -
Importing KLMA_80296 into m | KLMA 80296 peptide [cytoplasm] -> KLMA 80296 peptide [mitochondrion] | several | - | - | -
export KLMA_80296 subunit from m | KLMA 80296 subunit [mitochondrion] -> KLMA 80296 subunit [cytoplasm] | several | - | - | -
KLMA_80322 Signal peptidase | H2O [cytoplasm] + KLMA 80322 translocate 3 [cytoplasm] -> KLMA_80322 [endoplasmic reticulum] + KLMA_80322_sp [endoplasmic reticulum] | several | - | - | -
KLMA_80322_OG_EROG_Pmt2p_Pmt5p_Pmt1p_Pmt6p_Pmt4p_Pmt3p_complex ER O-glycosylation | dolichyl D-mannosyl phosphate [endoplasmic reticulum] + KLMA_80322 [endoplasmic reticulum] -> dolichyl phosphate[endoplasmic reticulum] + KLMA_80322_OG_M1 [endoplasmic reticulum] | several | - | - | -
KLMA_80322_export sp to cytosol | KLMA_80322_sp [endoplasmic reticulum] -> KLMA 80322 sp [cytoplasm] | several | - | - | -
KLMA_80322_OG_M1_Survaliancecplx formation of misfoled protein_Yos9p_Hrd1p_Hrd3p | 8 Ubiquitin for Transfer [cytoplasm] + KLMA_80322_OG_M1_misf_G5 [endoplasmic reticulum] -> 8 Ubiquitin [cytoplasm] + KLMA 80322 OG M1 misf G6 [cytoplasm] | several | - | - | -
KLMA 80322 OG M1 ERAD sec Dsk2p Rad23p Png1p Uba1p complex | KLMA 80322 OG M1 misf G6 [cytoplasm] -> D-mannose [endoplasmic reticulum] + KLMA 80322 misfolding [cytoplasm] | several | - | - | -
KLMA 80322 OG M1 GOG G2 mature transportFromGolgiToOthercompartment | KLMA 80322 OG M1 GOG G2 mature[Golgi] [Golgi] -> KLMA 80322 folding [mitochondrion] | several | - | - | -
r_0175_5_complex_formation | KLMA 80322 folding [mitochondrion] -> r 0175 5 complex [cytoplasm] | several | - | - | -
r_1223_1_complex_formation | KLMA 80322 folding [mitochondrion] -> r 1223 1 complex [cytoplasm] | several | - | - | -
r_1225_1_complex_formation | KLMA 80322 folding [mitochondrion] -> r 1225 1 complex [cytoplasm] | several | - | - | -
r_1227_1_complex_formation | KLMA 80322 folding [mitochondrion] -> r 1227 1 complex [cytoplasm] | several | - | - | -
r_1229_1_complex_formation | KLMA 80322 folding [mitochondrion] -> r 1229 1 complex [cytoplasm] | several | - | - | -
r_1231_1_complex_formation | KLMA 80322 folding [mitochondrion] -> r 1231 1 complex [cytoplasm] | several | - | - | -
r_1280_1_complex_formation | KLMA 80322 folding [mitochondrion] -> r 1280 1 complex [cytoplasm] | several | - | - | -
r_1287_1_complex_formation | KLMA 80322 folding [mitochondrion] -> r 1287 1 complex [cytoplasm] | several | - | - | -
r_1290_1_complex_formation | KLMA 80322 folding [mitochondrion] -> r 1290 1 complex [cytoplasm] | several | - | - | -
r_1302_1_complex_formation | KLMA 80322 folding [mitochondrion] -> r 1302 1 complex [cytoplasm] | several | - | - | -
Importing KLMA_80336 into m | KLMA 80336 peptide [cytoplasm] -> KLMA 80336 peptide [mitochondrion] | several | - | - | -
export KLMA_80336 subunit from m | KLMA 80336 subunit [mitochondrion] -> KLMA 80336 subunit [cytoplasm] | several | - | - | -
KLMA_80337_Post_translation_PSTB_sec_Get1_Get2_complex | KLMA 80337 translocate 2 [cytoplasm] -> KLMA_80337 [endoplasmic reticulum] | several | - | - | -
KLMA 80337 GPI G6 ERADM sec Sbh1p Sss1p Ssh1p Cdc48p Ubx2p Ufd1p Npl4p complex | 8 Ubiquitin for Transfer [cytoplasm] + KLMA_80337_GPI_G6_misf_G5 [endoplasmic reticulum] -> 8 Ubiquitin [cytoplasm] + KLMA 80337 GPI G6 misf G6 [cytoplasm] | several | - | - | -
KLMA 80337 GPI G6 mature GLER COPI formation Arf1p Gea1p Gea2p Rer1p Erd2p Cop1p Sec26p Sec27p Sec21p Ret2p Sec28p Ret3p | 2 H2O [cytoplasm] + 2 GTP [cytoplasm] + KLMA 80337 GPI G6 mature[Golgi] [Golgi] -> 2 H+ [cytoplasm] + 2 phosphate [cytoplasm] + 2 GDP [cytoplasm] + KLMA 80337 GPI G6 mature COPI G1 [cytoplasm] | several | - | - | -
KLMA 80337 GPI G6 mature GLER COPI uncoating and fission Rer1p Ret2p Cop1p Sec27p Sec21p Bet1p | KLMA 80337 GPI G6 mature COPI G1 [cytoplasm] -> KLMA_80337_mature [endoplasmic reticulum] | several | - | - | -

Subsystem: Transport